Primary bile acid biosynthesis in Nitrosomonas europaea ATCC 19718
Subsystem of Nitrosomonas_0 (cgj-tang/MAMBO_MCMC_run), a genome-scale metabolic model of Nitrosomonas europaea ATCC 19718. It holds 6 reactions and 2 genes.
The model file names no subsystems; reactions are grouped by the subsystem or pathway that their identifiers have in BiGG, VMH, KEGG or MetaCyc, so a group may be only a fragment of its pathway.

reaction | equation | compartment | EC | gene rule | PMID
rxn02796_c0: chenodeoxycholoyltaurine amidohydrolase | H2O + Taurochenodeoxycholate <=> Taurine + Chenodiol | cytosol_0 | 3.5.1.24, 3.5.1.74 | fig|228410.6.peg.735 | -
rxn02015_c0: Taurocholate amidohydrolase | H2O + Taurocholate <=> Taurine + Cholate | cytosol_0 | 3.5.1.24 | fig|228410.6.peg.735 | -
rxn04068_c0: Glycocholate amidohydrolase | H2O + Glycocholate <=> Glycine + Cholate | cytosol_0 | 3.5.1.24 | fig|228410.6.peg.735 | -
rxn02795_c0: Glycochenodeoxycholate amidohydrolase | H2O + Glycochenodeoxycholate <=> Glycine + Chenodiol | cytosol_0 | 3.5.1.24 | fig|228410.6.peg.735 | -
rxn03289_c0: 3alpha 7alpha 12alpha 24 tetrahydroxy 5beta cholestanoyl CoA NAD oxidoreductase | NAD + 3alpha,7alpha,12alpha,24-Tetrahydroxy-5beta-cholestanoyl-CoA <=> NADH + H+ + 3alpha,7alpha,12alpha-Trihydroxy-5beta-24-oxocholestanoyl-CoA | cytosol_0 | 1.1.1.35 | fig|228410.6.peg.1715 | -
rxn03287_c0: 3alpha 7alpha 24 trihydroxy 5beta cholestanoyl CoA NAD oxidoreductase | NAD + 3alpha,7alpha,24-Trihydroxy-5beta-cholestanoyl-CoA <=> NADH + H+ + 3alpha,7alpha-Dihydroxy-5beta-24-oxocholestanoyl-CoA | cytosol_0 | 1.1.1.35 | fig|228410.6.peg.1715 | -